Cardiolipin Biosynthesis CL(8:0/16:0/i-16:0/18:2(9Z,11Z)) (SMP0684444)

Organism: Rattus norvegicus
Category: Metabolite Pathway / Metabolic
Propagated by homology from SMP0234531

Description:
Cardiolipin (CL) is an important component of the inner mitochondrial membrane where it constitutes about 20% of the total lipid composition. It is essential for the optimal function of numerous enzymes that are involved in mitochondrial energy metabolism (Wikipedia). Cardiolipin biosynthesis occurs mainly in the mitochondria, but there also exists an alternative synthesis route for CDP-diacylglycerol that takes place in the endoplasmic reticulum. This second route may supplement this pathway. All membrane-localized enzymes are coloured dark green in the image. First, dihydroxyacetone phosphate (or glycerone phosphate) from glycolysis is used by the cytosolic enzyme glycerol-3-phosphate dehydrogenase [NAD(+)] to synthesize sn-glycerol 3-phosphate. Second, the mitochondrial outer membrane enzyme glycerol-3-phosphate acyltransferase esterifies an acyl-group to the sn-1 position of sn-glycerol 3-phosphate to form 1-acyl-sn-glycerol 3-phosphate (lysophosphatidic acid or LPA). Third, the enzyme 1-acyl-sn-glycerol-3-phosphate acyltransferase converts LPA into phosphatidic acid (PA or 1,2-diacyl-sn-glycerol 3-phosphate) by esterifying an acyl-group to the sn-2 position of the glycerol backbone. PA is then transferred to the inner mitochondrial membrane to continue cardiolipin synthesis. Fourth, magnesium-dependent phosphatidate cytidylyltransferase catalyzes the conversion of PA into CDP-diacylglycerol. Fifth, CDP-diacylglycerol--glycerol-3-phosphate 3-phosphatidyltransferase synthesizes phosphatidylglycerophosphate (PGP). Sixth, phosphatidylglycerophosphatase and protein-tyrosine phosphatase dephosphorylates PGP to form phosphatidylglycerol (PG). Last, cardiolipin synthase catalyzes the synthesis of cardiolipin by transferring a phosphatidyl group from a second CDP-diacylglycerol to PG. It requires a divalent metal cation cofactor.

References:
PMID 15057822, PMID 22673903, PMID 15489334, PMID 15632090